One subsystem of Path2Models BMID000000142442, a genome-scale metabolic model of Bacillus anthracis str. H9401: 19 reactions and 21 genes.
The model assigns no subsystems; reactions are grouped by the KEGG pathway of their KEGG reaction, so a group may be only a fragment of its pathway. Arrows are two-way because the pipeline did not curate directions.

- H2O + crotonoyl-CoA(4-) <-> (S)-3-hydroxybutanoyl-CoA(4-) in the intracellular. (S)-3-Hydroxybutanoyl-CoA hydro-lyase (EC 4.2.1.-, 4.2.1.116, 4.2.1.17, 4.2.1.55), encoded by H9401_4544.
- H(+) + NADH(2-) + acetoacetyl-CoA(4-) <-> (S)-3-hydroxybutanoyl-CoA(4-) + NAD(+) in the intracellular. (S)-3-Hydroxybutanoyl-CoA:NAD+ oxidoreductase (EC 1.1.1.157, 1.1.1.211, 1.1.1.35), encoded by H9401_5008 or H9401_5329.
- CoA + 2-oxoadipate(2-) + NAD(+) <-> NADH(2-) + CO(2) + glutaryl-CoA(5-) in the intracellular. 2-oxoadipate dehydrogenase complex (EC 1.2.1.52, 1.2.4.2, 1.8.1.4, 2.3.1.61), encoded by H9401_1193.
- H(+) + 3-(indol-3-yl)pyruvate <-> CO(2) + indole-3-acetaldehyde in the intracellular. 3-(indol-3-yl)pyruvate carboxy-lyase [(2-indol-3-yl)acetaldehyde-forming] (EC 4.1.1.43, 4.1.1.74), encoded by H9401_2362.
- H(+) + H2O + dioxygen + tryptaminium <-> H(+) + NH4(+) + hydrogen peroxide + indole-3-acetaldehyde in the intracellular. Tryptamine:oxygen oxidoreductase(deaminating) (EC 1.4.3.21, 1.4.3.22, 1.4.3.4), encoded by H9401_1822 or H9401_1917.
- H2O + 5-hydroxykynurenamine + dioxygen <-> NH4(+) + H2O + hydrogen peroxide + quinoline-4,6-diol in the intracellular. 5-Hydroxykynurenamine:oxygen oxidoreductase(deaminating)(flavin-containing) (EC 1.4.3.4), encoded by H9401_1822 or H9401_1917.
- dioxygen + 3-Hydroxykynurenamine <-> NH4(+) + hydrogen peroxide + quinoline-4,8-diol in the intracellular. 3-Hydroxykynurenamine:oxygen oxidoreductase(deaminating)(flavin-containing) (EC 1.4.3.4), encoded by H9401_1822 or H9401_1917.
- H(+) + H2O + serotonin + dioxygen <-> H(+) + (5-hydroxyindol-3-yl)acetaldehyde + NH4(+) + hydrogen peroxide in the intracellular. 5-Hydroxytryptamine:oxygen oxidoreductase(deaminating)(flavin-containing) (EC 1.4.3.21, 1.4.3.22, 1.4.3.4), encoded by H9401_1822 or H9401_1917.
- H2O + indole-3-acetamide <-> NH4(+) + indole-3-acetate in the intracellular. Indole-3-acetamide amidohydrolase (EC 3.5.1.4), encoded by H9401_1819 or H9401_1966 or H9401_2471.
- CoA + acetoacetyl-CoA(4-) <-> 2 acetyl-CoA(4-) in the intracellular. Acetyl-CoA:acetyl-CoA C-acetyltransferase (EC 2.3.1.16, 2.3.1.9), encoded by H9401_3505 or H9401_4041 or H9401_5330.
- 2 H(+) + 2 hydrogen peroxide + 2 superoxide + Cinnavalininate <-> 2 3-hydroxyanthranilate + 4 dioxygen in the intracellular. R02670 (EC 1.11.1.21, 1.11.1.6), encoded by H9401_0806 or H9401_1093 or H9401_2890 or H9401_3018.
- H2O + 3-hydroxy-L-kynurenine zwitterion <-> H(+) + L-alanine zwitterion + 3-hydroxyanthranilate in the intracellular. 3-Hydroxy-L-kynurenine hydrolase (EC 3.7.1.3), encoded by H9401_2624.
- H(+) + N-formylanthranilate + L-alanine zwitterion <-> N-formyl-L-kynurenine zwitterion + H2O in the intracellular. Formylkynurenine hydrolase (EC 3.7.1.3), encoded by H9401_2624.
- H(+) + L-kynurenine zwitterion + formate <-> N-formyl-L-kynurenine zwitterion + H2O in the intracellular. N-Formyl-L-kynurenine amidohydrolase (EC 3.5.1.9), encoded by H9401_2623.
- dioxygen + L-tryptophan zwitterion <-> N-formyl-L-kynurenine zwitterion in the intracellular. L-tryptophan:oxygen 2,3-oxidoreductase (decyclizing) (EC 1.13.11.11, 1.13.11.52), encoded by H9401_2622.
- H2O + L-kynurenine zwitterion <-> H(+) + anthranilate + L-alanine zwitterion in the intracellular. L-Kynurenine hydrolase (EC 3.7.1.3), encoded by H9401_2624.
- H2O + N-formylanthranilate <-> H(+) + anthranilate + formate in the intracellular. N-Formylanthranilate amidohydrolase (EC 3.5.1.9), encoded by H9401_2623.
- H2O + 5-hydroxy-N-formylkynurenine <-> H(+) + 5-hydroxy-L-kynurenine + formate in the intracellular. Aryl-formylamine amidohydrolase (EC 3.5.1.9), encoded by H9401_2623.
- H2O + an oxidized flavoprotein + 6-hydroxymelatonin <-> melatonin + a reduced flavoprotein + dioxygen in the intracellular. substrate,reduced-flaboprotein:oxygen oxidoreductase (RH-hydroxylating or -epoxidizing) (EC 1.14.14.1), encoded by H9401_3072.

Subsystem: Tryptophan metabolism